ecoli-GEM (hongzhonglu/AlphaGEM), a genome-scale metabolic model of Escherichia coli str. K-12 substr. MG1655: subsystems with one or two reactions
The model file names no subsystems; reactions are grouped by the subsystem or pathway that their identifiers have in BiGG, VMH, KEGG or MetaCyc, so a group may be only a fragment of its pathway.

Butanoate metabolism
1. HCO3 equilibration reaction (rhea_10748_c)
   H2O + CO2 ⇌ Bicarbonate + H+  (cytoplasm)
   Genes: can [b0126] or cynT [b0339]
2. acyl-CoA dehydrogenase (butanoyl-CoA) (ACOAD1fi)
   Butanoyl-CoA + FAD → Crotonoyl-CoA + FADH2  (cytoplasm)
   Genes: fadE [b0221]

Ubiquinone and other terpenoid-quinone biosynthesis
1. Isochorismate Synthase (ICHORSi)
   chorismate → Isochorismate  (cytoplasm)
   Genes: entC [b0593]

Nucleotides and nucleic acids
1. uricase (URIC), EC 1.7.3.3
   2 H2O + O2 + Urate → Allantoin + Hydrogen peroxide + CO2  (cytoplasm)

ROS Detoxification
1. catalase (CAT), EC 1.11.1.21, 1.11.1.6
   2 Hydrogen peroxide → 2 H2O + O2  (cytoplasm)
   Genes: katE [b1732] or katG [b3942]
2. superoxide dismutase (rhea_20696_c)
   2 Superoxide anion + 2 H+ → O2 + Hydrogen peroxide  (cytoplasm)
   Genes: sodA [b3908] or sodB [b1656]

Glycine, serine and threonine metabolism
1. betaine-aldehyde dehydrogenase (BETALDHx), EC 1.2.1.8
   H2O + Betaine aldehyde + NAD+ → Glycine betaine + 2 H+ + NADH  (cytoplasm)
   Genes: betB [b0312]

Alternate Carbon and Nitrogen source, Amines and Polyamines Metabolism
1. betaine-aldehyde dehydrogenase (BETALDHy), EC 1.2.1.8
   H2O + Betaine aldehyde + NADP+ → Glycine betaine + 2 H+ + NADPH  (cytoplasm)
   Genes: betB [b0312]

Sulfur metabolism
1. sulfite reductase (NADPH2) (SULRi)
   Sulfite + 5 H+ + 3 NADPH → 3 H2O + 3 NADP+ + Hydrogen sulfide  (cytoplasm)
   Genes: cysJ [b2764] and cysI [b2763]

Sulfite metabolism
1. Cyanide sulfurtransferase (CYANST), EC 2.8.1.1
   Hydrogen cyanide + Thiosulfate → Sulfite + Thiocyanate + H+  (cytoplasm)
   Genes: glpE [b3425] or ygaP [b2668] or sseA [b2521]

Other Amino Acid Metabolism
1. choline dehydrogenase (CHOLD), EC 1.1.1, 1.1.1.1
   Choline + NAD+ → Betaine aldehyde + H+ + NADH  (cytoplasm)
   Genes: betA [b0311]

Alternate Carbon
1. Trans-aconitate methyltransferase (ACONMT), EC 2.1.1.144
   acon__T + S-Adenosyl-L-methionine → E-3-carboxy-2-pentenedioate 6-methyl ester + S-Adenosyl-L-homocysteine  (cytoplasm)
   Genes: tam [b1519]
2. aconitate isomerase (spontaneous) (ACONIs), EC 5.3.3.7
   acon__T ⇌ acon__C  (cytoplasm)

Biomass and maintenance functions
1. ATP maintenance requirement (ATPM), EC 3.6.1.15, 3.6.1.3, 3.6.1.5
   H2O + ATP → H+ + Phosphate + ADP  (cytoplasm)
2. nucleoside-triphosphatase (ATP) (rhea_13065_c)
   H2O + ATP → H+ + Phosphate + ADP  (cytoplasm)
   Genes: hscC [b0650] or rsgA [b4161]

Glycine, serine, alanine, and threonine metabolism
1. L-allo-Threonine Aldolase (THRA2i)
   L-Allo-threonine → Acetaldehyde + Glycine  (cytoplasm)
   Genes: glyA [b2551] or ltaE [b0870]
2. Threonine aldolase (THRAi)
   L-Threonine → Acetaldehyde + Glycine  (cytoplasm)
   Genes: glyA [b2551] or ltaE [b0870]

Selenoamino acid metabolism
1. Selenophosphate synthase (rhea_18737_c)
   H2O + Selenide + ATP → Phosphate + AMP + Selenophosphate  (cytoplasm)
   Genes: selD [b1764]

Cofactor and Prosthetic Group Metabolism
1. hydrogen peroxide reductase (thioredoxin) (THIORDXi), EC 1.11.1.15, 1.11.1.16
   Hydrogen peroxide + Reduced thioredoxin → 2 H2O + Oxidized thioredoxin  (cytoplasm)
   Genes: (trxA [b3781] and bcp [b2480]) or btuE [b1710] or (trxC [b2582] and bcp [b2480])

Glutathione metabolism
1. glutathione peridoxase (rhea_16833_c)
   Hydrogen peroxide + 2 Reduced glutathione → 2 H2O + Oxidized glutathione  (cytoplasm)
   Genes: btuE [b1710]

Iron uptake and metabolism
1. flavodoxin reductase (NADPH) (FLDR2)
   NADPH + 2 flavodoxin semi oxidized → H+ + NADP+ + 2 Flavodoxin reduced  (cytoplasm)
   Genes: (fpr [b3924] and fldB [b2895]) or (fpr [b3924] and fldA [b0684])

Benzoate degradation
1. 3-oxoadipyl-CoA thiolase (3OXCOAT), EC 2.3.1.16, 2.3.1.174
   CoA + 3-Oxoadipyl-CoA → Acetyl-CoA + Succinyl-CoA  (cytoplasm)
   Genes: paaJ [b1397]

Pyrimidine metabolism
1. Pyruvate Kinase (Anaerobic, UTP forming) (PYK5), EC 2.7.1.40
   H+ + UDP + Phosphoenolpyruvate → Pyruvate + UTP  (cytoplasm)
   Genes: pykA [b1854]